bin60.mdl (vicru93/Community-scale-metabolic-modelling-in-AD): Nitrogen metabolism
Organism: an organism or community that the file does not name
6 reactions and 10 genes.
The model file names no subsystems; reactions are grouped by the subsystem or pathway that their identifiers have in BiGG, VMH, KEGG or MetaCyc, so a group may be only a fragment of its pathway.

- 3 NADH + 5 H+ + Nitrite => 2 H2O + 3 NAD + NH3 in the cytosol. ammonium-hydroxide:NADP+ oxidoreductase (EC 1.6.6.-, 1.7.1.15, 1.7.1.4), encoded by bin60.fa_assembly.RAST.CDS.3144_mRNA and bin60.fa_assembly.RAST.CDS.3144 and bin60.fa_assembly.RAST.CDS.3145 and bin60.fa_assembly.RAST.CDS.3145_mRNA.
- H+ + H2CO3 <=> H2O + CO2 in the cytosol. carbonate hydro-lyase (carbon-dioxide-forming) (EC 4.2.1.1), encoded by bin60.fa_assembly.RAST.CDS.2683_mRNA and bin60.fa_assembly.RAST.CDS.2683.
- H2O + NAD + NH3 <=> NADH + 2 H+ + Hydroxylamine in the cytosol. ammonia:NAD+ oxidoreductase (EC 1.7.1.10, 1.7.99.1), encoded by bin60.fa_assembly.RAST.CDS.4273 and bin60.fa_assembly.RAST.CDS.4273_mRNA.
- H2O + Allantoin <=> Allantoate in the cytosol. Allantoin amidohydrolase (EC 3.5.2.5), encoded by bin60.fa_assembly.RAST.CDS.3629_mRNA and bin60.fa_assembly.RAST.CDS.3629.
- 3 NADPH + 5 H+ + Nitrite => 2 H2O + 3 NADP + NH3 in the cytosol. Nitrite reductase (NAD(P)H) (EC 1.7.1.4), encoded by bin60.fa_assembly.RAST.CDS.3144_mRNA and bin60.fa_assembly.RAST.CDS.3144 and bin60.fa_assembly.RAST.CDS.3145 and bin60.fa_assembly.RAST.CDS.3145_mRNA.
- 2 H+ + Carbamate => CO2 + NH3 in the cytosol. carbamate hydro-lyase (EC 3.5.1.110, 4.2.1.104), no gene assigned.